ec042 (PaulineGHG/aucomana): 8-oxo-(d)GTP detoxification II
Organism: an organism or community that the file does not name
4 reactions and 1 gene.

1. RXN-11409
   2 hydroxyl radical + GTP -> 8-oxo-GTP + H2O  (cytosol)

2. RXN-11410
   2 hydroxyl radical + dGTP -> 8-oxo-dGTP + H2O  (cytosol)

3. 8-oxo-dGDP phosphatase
   8-oxo-dGDP + H2O -> 8-oxo-dGMP + phosphate + H+  (cytosol)
   Genes: EC042_0100

4. RXN-14002
   8-oxo-GDP + H2O -> 8-oxo-GMP + phosphate + H+  (cytosol)
   Genes: EC042_0100